Citrate cycle (TCA cycle) in Desulfurella acetivorans A63
Subsystem of KBase model GCF_000517565.1, a genome-scale metabolic model of Desulfurella acetivorans A63. It holds 8 reactions and 17 genes.
The model file names no subsystems; reactions are grouped by the subsystem or pathway that their identifiers have in BiGG, VMH, KEGG or MetaCyc, so a group may be only a fragment of its pathway.

- NAD + L-Malate <=> NADH + Oxaloacetate + H+ in the cytosol. (S)-malate:NAD+ oxidoreductase (EC 1.1.1.299, 1.1.1.37), encoded by DESACE_RS01955 and DESACE_RS08945. KEGG R00342.
- H2O + Acetyl-CoA + Oxaloacetate => CoA + H+ + Citrate in the cytosol. acetyl-CoA:oxaloacetate C-acetyltransferase (thioester-hydrolysing) (EC 2.3.3.1, 2.3.3.16, 2.3.3.3), encoded by DESACE_RS08090 and DESACE_RS06650 and DESACE_RS09050. KEGG R00351.
- Citrate <=> H2O + cis-Aconitate in the cytosol. citrate hydro-lyase (cis-aconitate-forming) (EC 4.2.1.3, 4.2.1.4), encoded by DESACE_RS03255 and DESACE_RS00425. KEGG R01325.
- Isocitrate <=> H2O + cis-Aconitate in the cytosol. isocitrate hydro-lyase (cis-aconitate-forming) (EC 4.2.1.3), encoded by DESACE_RS03255 and DESACE_RS00425. KEGG R01900.
- ATP + CoA + Succinate <=> ADP + Phosphate + Succinyl-CoA in the cytosol. Succinate:CoA ligase (ADP-forming) (EC 6.2.1.5), encoded by DESACE_RS03780 and DESACE_RS03775 and DESACE_RS03580 and DESACE_RS06535 and DESACE_RS03585 and DESACE_RS06540. KEGG R00405.
- L-Malate <=> H2O + Fumarate in the cytosol. (S)-malate hydro-lyase (fumarate-forming) (EC 4.2.1.2), encoded by (DESACE_RS01960 and DESACE_RS01965) or DESACE_RS01450. KEGG R01082.
- NADP + Isocitrate <=> NADPH + H+ + Oxalosuccinate in the cytosol. Isocitrate:NADP+ oxidoreductase (decarboxylating) (EC 1.1.1.42), encoded by DESACE_RS05130. KEGG R01899.
- H+ + Oxalosuccinate => CO2 + 2-Oxoglutarate in the cytosol. oxalosuccinate carboxy-lyase (2-oxoglutarate-forming) (EC 1.1.1.42, 4.1.1.-), encoded by DESACE_RS05130. KEGG R00268.

Genes: DESACE_RS05130, DESACE_RS01955, DESACE_RS08945, DESACE_RS03780, DESACE_RS03775, DESACE_RS03580, DESACE_RS06535, DESACE_RS03585, DESACE_RS06540, DESACE_RS01960, DESACE_RS01965, DESACE_RS01450, DESACE_RS03255, DESACE_RS00425, DESACE_RS08090, DESACE_RS06650, DESACE_RS09050